Reactions with no subsystem in Saccharomyces cerevisiae S288C (part 80 of 128)
Subsystem of modelSCE_SOD (edkerk/pcSecYeastSpecies), a genome-scale metabolic model of Saccharomyces cerevisiae S288C. It holds 21258 reactions and 874 genes.

- 551 H2O + 551 ATP + YLR438W_subunit -> 551 H+ + 551 phosphate + 25 L-glutamate + 7 L-methionine + 43 L-alanine + 13 L-glutamine + 551 ADP + 19 L-aspartate + 33 L-glycine + 12 L-arginine + 13 L-asparagine + 29 L-serine + 8 L-cysteine + 20 L-histidine + 30 L-isoleucine + 22 L-proline + 20 L-threonine + 4 L-tryptophan + 11 L-tyrosine + 44 L-leucine + 27 L-lysine + 17 L-phenylalanine + 28 L-valine in the cytoplasm. r_YLR438W_subunit_degradation, no gene assigned.
- YLR446W_peptide -> YLR446W_folding in the cytoplasm. YLR446W folding into c, no gene assigned.
- YLR446W_folding -> YLR446W_misfolding in the cytoplasm. YLR446W Misfolding, no gene assigned.
- YLR446W_misfolding -> YLR446W_subunit in the cytoplasm. YLR446W Misfolding, no gene assigned.
- 562 H2O + 562 ATP + YLR446W_subunit -> 562 H+ + 562 phosphate + 28 L-glutamate + 7 L-methionine + 26 L-alanine + 18 L-glutamine + 562 ADP + 15 L-aspartate + 19 L-glycine + 12 L-arginine + 33 L-asparagine + 33 L-serine + 11 L-cysteine + 9 L-histidine + 47 L-isoleucine + 16 L-proline + 23 L-threonine + 3 L-tryptophan + 17 L-tyrosine + 42 L-leucine + 22 L-lysine + 28 L-phenylalanine + 25 L-valine in the cytoplasm. r_YLR446W_subunit_degradation, no gene assigned.
- YLR447C_peptide -> YLR447C_translocate_1 in the cytoplasm. YLR447C_Post_translation_PSTA_sec_RAC_complex, no gene assigned.
- H2O + ATP + YLR447C_translocate_1 -> H+ + phosphate + ADP + YLR447C_translocate_2 in the cytoplasm. YLR447C_Post_translation_PSTA_sec_Ssa1_Ydj1_Snl1_complex, no gene assigned.
- YLR447C_translocate_2 -> YLR447C_translocate_3 in the cytoplasm. YLR447C_Post_translation_PSTA_sec_SEC61SEC63C_complex, no gene assigned.
- YLR450W_peptide -> YLR450W_translocate_1 in the cytoplasm. YLR450W signal peptide recognition, no gene assigned.
- YLR450W_translocate_1 -> YLR450W_translocate_2 in the cytoplasm. YLR450W signal peptide recognition, no gene assigned.
- 2 H2O + 2 GTP + YLR450W_translocate_2 -> H+ + 2 phosphate + 2 GDP + YLR450W_translocate_3 in the cytoplasm. Biding of YLR450W-SRPC-SRC to the translocator SEC61C SRCPC and SRC dissociation, no gene assigned.
- 2 H2O + 2 GTP + YLR450W_translocate_2 -> H+ + 2 phosphate + 2 GDP + YLR450W_translocate_3 in the cytoplasm. Biding of YLR450W-SRPC-SRC to the translocator SEC61C alternative SRCPC and SRC dissociation, no gene assigned.
- 2 Glucose(3)Mannose(9)GlucoseNAc(2)-PP-dolichol + YLR450W -> 2 dolichyl phosphate + YLR450W_G3M9 in the endoplasmic reticulum. YLR450W_ERNG_NG_OSTC_complex ER N-glycosylation, no gene assigned.
- 2 H2O + YLR450W_G3M9 -> 2 D-glucose + YLR450W_G2M9 in the endoplasmic reticulum. YLR450W_ERNG_FLI_NG_Cwh41p_complex ER Glycan trimming I, no gene assigned.
- 2 H2O + YLR450W_G2M9 -> 2 D-glucose + YLR450W_G1M9 in the endoplasmic reticulum. YLR450W_ERNG_FLII_NG_Rot2p_complex ER Glycan trimming II, no gene assigned.
- 2 H2O + YLR450W_G1M9 -> 2 D-glucose + YLR450W_M9 in the endoplasmic reticulum. YLR450W_ERNG_FLIII_NG_Rot2p_complex ER Glycan trimming III, no gene assigned.
- 2 H2O + YLR450W_M9 -> 2 D-mannose + YLR450W_M8 in the endoplasmic reticulum. YLR450W_ERNG_FLIV_NG_Mns1p_complex ER demanosylation I, no gene assigned.
- H2O + GTP + YLR450W_M8 -> H+ + phosphate + GDP + YLR450W_M8_COP_coated in the endoplasmic reticulum. YLR450W_M8_COPII_TransM_ERGL1B_sec_Sec12p_Sar1p_Sec23p_Sec24p_Bet1p_Bos1p_complex Pre budding complex forming for soluble proteins, no gene assigned.
- 26 H2O + 26 ATP + YLR450W_M9 -> 26 H+ + 26 phosphate + 26 ADP + YLR450W_M9_misf in the endoplasmic reticulum. YLR450W M9 ERAD misfold sec Kar2p complex, no gene assigned.
- YLR450W_M9_misf -> YLR450W_M9_misf_G1 in the endoplasmic reticulum. YLR450W M9 ERAD2B, no gene assigned.
- 2 H2O + YLR450W_M9_misf_G1 -> 2 D-mannose + YLR450W_M9_misf_G2 in the endoplasmic reticulum. YLR450W_M9_ER demanosylation_s_ERAD3A_sec_Mns1p_complex, no gene assigned.
- 2 H2O + YLR450W_M9_misf_G2 -> 2 D-mannose + YLR450W_M9_misf_G3 in the endoplasmic reticulum. YLR450W_M9_ERNG_FL_NG_Htm1p_Pdi1P complex ER demanosylation, no gene assigned.
- YLR450W_M9_misf_G3 -> YLR450W_M9_misf_G4 in the endoplasmic reticulum. YLR450W M9 GPImisfoldII, no gene assigned.
- YLR450W_M9_misf_G4 -> YLR450W_M9_misf_G5 in the endoplasmic reticulum. YLR450W M9 sec Cue1p Ubc6p Ubc7p Hrd1p Hrd3p Der1p complex, no gene assigned.
- YLR450W_M9_misf_G4 -> YLR450W_M9_misf_G5 in the endoplasmic reticulum. YLR450W M9 ERADM2 sec Cue1p Ubc6p Ubc7p Doa10p complex, no gene assigned.
- YLR450W_M9_misf -> YLR450W_M9_misf2 in the endoplasmic reticulum. YLR450W M9 cycle accumulation, no gene assigned.
- 260 H2O + 260 ATP + YLR450W_M9_misf2 -> 260 H+ + 260 phosphate + 260 ADP + YLR450W_M9_misfolding_acc in the endoplasmic reticulum. YLR450W M9 cycle accumulation sec acc kar2p complex, no gene assigned.
- YML022W_peptide -> YML022W_folding in the cytoplasm. YML022W folding into c, no gene assigned.
- YML022W_folding -> YML022W_misfolding in the cytoplasm. YML022W Misfolding, no gene assigned.
- YML022W_misfolding -> YML022W_subunit in the cytoplasm. YML022W Misfolding, no gene assigned.
- 243 H2O + 243 ATP + YML022W_subunit -> 243 H+ + 243 phosphate + 17 L-glutamate + 3 L-methionine + 20 L-alanine + 6 L-glutamine + 243 ADP + 7 L-aspartate + 15 L-glycine + 4 L-arginine + 8 L-asparagine + 8 L-serine + L-cysteine + 2 L-histidine + 12 L-isoleucine + 10 L-proline + 4 L-threonine + 6 L-tyrosine + 26 L-leucine + 14 L-lysine + 15 L-phenylalanine + 10 L-valine in the cytoplasm. r_YML022W_subunit_degradation, no gene assigned.
- YML035C_peptide -> YML035C_folding in the cytoplasm. YML035C folding into c, no gene assigned.
- YML035C_folding -> YML035C_misfolding in the cytoplasm. YML035C Misfolding, no gene assigned.
- YML035C_misfolding -> YML035C_subunit in the cytoplasm. YML035C Misfolding, no gene assigned.
- 1053 H2O + 1053 ATP + YML035C_subunit -> 1053 H+ + 1053 phosphate + 44 L-glutamate + 10 L-methionine + 43 L-alanine + 39 L-glutamine + 1053 ADP + 66 L-aspartate + 32 L-glycine + 42 L-arginine + 48 L-asparagine + 68 L-serine + 8 L-cysteine + 31 L-histidine + 39 L-isoleucine + 42 L-proline + 34 L-threonine + 10 L-tryptophan + 42 L-tyrosine + 78 L-leucine + 54 L-lysine + 31 L-phenylalanine + 50 L-valine in the cytoplasm. r_YML035C_subunit_degradation, no gene assigned.
- YML056C_peptide -> YML056C_folding in the cytoplasm. YML056C folding into c, no gene assigned.
- YML056C_folding -> YML056C_misfolding in the cytoplasm. YML056C Misfolding, no gene assigned.
- YML056C_misfolding -> YML056C_subunit in the cytoplasm. YML056C Misfolding, no gene assigned.
- 681 H2O + 681 ATP + YML056C_subunit -> 681 H+ + 681 phosphate + 27 L-glutamate + 21 L-methionine + 36 L-alanine + 21 L-glutamine + 681 ADP + 24 L-aspartate + 53 L-glycine + 15 L-arginine + 26 L-asparagine + 42 L-serine + 9 L-cysteine + 7 L-histidine + 29 L-isoleucine + 17 L-proline + 35 L-threonine + L-tryptophan + 14 L-tyrosine + 49 L-leucine + 40 L-lysine + 19 L-phenylalanine + 40 L-valine in the cytoplasm. r_YML056C_subunit_degradation, no gene assigned.
- YML059C_peptide -> YML059C_translocate_1 in the cytoplasm. YML059C_Post_translation_PSTA_sec_RAC_complex, no gene assigned.
- H2O + ATP + YML059C_translocate_1 -> H+ + phosphate + ADP + YML059C_translocate_2 in the cytoplasm. YML059C_Post_translation_PSTA_sec_Ssa1_Ydj1_Snl1_complex, no gene assigned.
- YML059C_translocate_2 -> YML059C_translocate_3 in the cytoplasm. YML059C_Post_translation_PSTA_sec_SEC61SEC63C_complex, no gene assigned.
- YML070W_peptide -> YML070W_folding in the cytoplasm. YML070W folding into c, no gene assigned.
- YML070W_folding -> YML070W_misfolding in the cytoplasm. YML070W Misfolding, no gene assigned.
- YML070W_misfolding -> YML070W_subunit in the cytoplasm. YML070W Misfolding, no gene assigned.
- 759 H2O + 759 ATP + YML070W_subunit -> 759 H+ + 759 phosphate + 38 L-glutamate + 11 L-methionine + 50 L-alanine + 11 L-glutamine + 759 ADP + 37 L-aspartate + 56 L-glycine + 12 L-arginine + 27 L-asparagine + 51 L-serine + 5 L-cysteine + 9 L-histidine + 35 L-isoleucine + 19 L-proline + 35 L-threonine + 2 L-tryptophan + 11 L-tyrosine + 54 L-leucine + 48 L-lysine + 27 L-phenylalanine + 47 L-valine in the cytoplasm. r_YML070W_subunit_degradation, no gene assigned.
- YML075C_peptide -> YML075C_translocate_1 in the cytoplasm. YML075C signal peptide recognition, no gene assigned.
- YML075C_translocate_1 -> YML075C_translocate_2 in the cytoplasm. YML075C signal peptide recognition, no gene assigned.
- 2 H2O + 2 GTP + YML075C_translocate_2 -> H+ + 2 phosphate + 2 GDP + YML075C_translocate_3 in the cytoplasm. Biding of YML075C-SRPC-SRC to the translocator SEC61C SRCPC and SRC dissociation, no gene assigned.
- 2 H2O + 2 GTP + YML075C_translocate_2 -> H+ + 2 phosphate + 2 GDP + YML075C_translocate_3 in the cytoplasm. Biding of YML075C-SRPC-SRC to the translocator SEC61C alternative SRCPC and SRC dissociation, no gene assigned.
- 6 Glucose(3)Mannose(9)GlucoseNAc(2)-PP-dolichol + YML075C -> 6 dolichyl phosphate + YML075C_G3M9 in the endoplasmic reticulum. YML075C_ERNG_NG_OSTC_complex ER N-glycosylation, no gene assigned.
- 6 H2O + YML075C_G3M9 -> 6 D-glucose + YML075C_G2M9 in the endoplasmic reticulum. YML075C_ERNG_FLI_NG_Cwh41p_complex ER Glycan trimming I, no gene assigned.
- 6 H2O + YML075C_G2M9 -> 6 D-glucose + YML075C_G1M9 in the endoplasmic reticulum. YML075C_ERNG_FLII_NG_Rot2p_complex ER Glycan trimming II, no gene assigned.
- 6 H2O + YML075C_G1M9 -> 6 D-glucose + YML075C_M9 in the endoplasmic reticulum. YML075C_ERNG_FLIII_NG_Rot2p_complex ER Glycan trimming III, no gene assigned.
- 6 H2O + YML075C_M9 -> 6 D-mannose + YML075C_M8 in the endoplasmic reticulum. YML075C_ERNG_FLIV_NG_Mns1p_complex ER demanosylation I, no gene assigned.
- H2O + GTP + YML075C_M8 -> H+ + phosphate + GDP + YML075C_M8_COP_coated in the endoplasmic reticulum. YML075C_M8_COPII_TransM_ERGL1B_sec_Sec12p_Sar1p_Sec23p_Sec24p_Bet1p_Bos1p_complex Pre budding complex forming for soluble proteins, no gene assigned.
- 26 H2O + 26 ATP + YML075C_M9 -> 26 H+ + 26 phosphate + 26 ADP + YML075C_M9_misf in the endoplasmic reticulum. YML075C M9 ERAD misfold sec Kar2p complex, no gene assigned.
- YML075C_M9_misf -> YML075C_M9_misf_G1 in the endoplasmic reticulum. YML075C M9 ERAD2B, no gene assigned.
- 6 H2O + YML075C_M9_misf_G1 -> 6 D-mannose + YML075C_M9_misf_G2 in the endoplasmic reticulum. YML075C_M9_ER demanosylation_s_ERAD3A_sec_Mns1p_complex, no gene assigned.
- 6 H2O + YML075C_M9_misf_G2 -> 6 D-mannose + YML075C_M9_misf_G3 in the endoplasmic reticulum. YML075C_M9_ERNG_FL_NG_Htm1p_Pdi1P complex ER demanosylation, no gene assigned.
- YML075C_M9_misf_G3 -> YML075C_M9_misf_G4 in the endoplasmic reticulum. YML075C M9 GPImisfoldII, no gene assigned.
- YML075C_M9_misf_G4 -> YML075C_M9_misf_G5 in the endoplasmic reticulum. YML075C M9 sec Cue1p Ubc6p Ubc7p Hrd1p Hrd3p Der1p complex, no gene assigned.
- YML075C_M9_misf_G4 -> YML075C_M9_misf_G5 in the endoplasmic reticulum. YML075C M9 ERADM2 sec Cue1p Ubc6p Ubc7p Doa10p complex, no gene assigned.
- YML075C_M9_misf -> YML075C_M9_misf2 in the endoplasmic reticulum. YML075C M9 cycle accumulation, no gene assigned.
- 260 H2O + 260 ATP + YML075C_M9_misf2 -> 260 H+ + 260 phosphate + 260 ADP + YML075C_M9_misfolding_acc in the endoplasmic reticulum. YML075C M9 cycle accumulation sec acc kar2p complex, no gene assigned.
- YML100W_peptide -> YML100W_folding in the cytoplasm. YML100W folding into c, no gene assigned.
- YML100W_folding -> YML100W_misfolding in the cytoplasm. YML100W Misfolding, no gene assigned.
- YML100W_misfolding -> YML100W_subunit in the cytoplasm. YML100W Misfolding, no gene assigned.
- 1427 H2O + 1427 ATP + YML100W_subunit -> 1427 H+ + 1427 phosphate + 55 L-glutamate + 22 L-methionine + 69 L-alanine + 61 L-glutamine + 1427 ADP + 68 L-aspartate + 44 L-glycine + 46 L-arginine + 70 L-asparagine + 121 L-serine + 7 L-cysteine + 27 L-histidine + 79 L-isoleucine + 58 L-proline + 58 L-threonine + 13 L-tryptophan + 31 L-tyrosine + 94 L-leucine + 65 L-lysine + 43 L-phenylalanine + 68 L-valine in the cytoplasm. r_YML100W_subunit_degradation, no gene assigned.
- YML123C_peptide -> YML123C_translocate_1 in the cytoplasm. YML123C_Post_translation_PSTA_sec_RAC_complex, no gene assigned.
- H2O + ATP + YML123C_translocate_1 -> H+ + phosphate + ADP + YML123C_translocate_2 in the cytoplasm. YML123C_Post_translation_PSTA_sec_Ssa1_Ydj1_Snl1_complex, no gene assigned.
- YML123C_translocate_2 -> YML123C_translocate_3 in the cytoplasm. YML123C_Post_translation_PSTA_sec_SEC61SEC63C_complex, no gene assigned.
- YML125C_peptide -> YML125C_translocate_1 in the cytoplasm. YML125C signal peptide recognition, no gene assigned.
- YML125C_translocate_1 -> YML125C_translocate_2 in the cytoplasm. YML125C signal peptide recognition, no gene assigned.
- 2 H2O + 2 GTP + YML125C_translocate_2 -> H+ + 2 phosphate + 2 GDP + YML125C_translocate_3 in the cytoplasm. Biding of YML125C-SRPC-SRC to the translocator SEC61C SRCPC and SRC dissociation, no gene assigned.
- 2 H2O + 2 GTP + YML125C_translocate_2 -> H+ + 2 phosphate + 2 GDP + YML125C_translocate_3 in the cytoplasm. Biding of YML125C-SRPC-SRC to the translocator SEC61C alternative SRCPC and SRC dissociation, no gene assigned.
- YML130C_peptide -> YML130C_translocate_1 in the cytoplasm. YML130C signal peptide recognition, no gene assigned.
- YML130C_translocate_1 -> YML130C_translocate_2 in the cytoplasm. YML130C signal peptide recognition, no gene assigned.
- 2 H2O + 2 GTP + YML130C_translocate_2 -> H+ + 2 phosphate + 2 GDP + YML130C_translocate_3 in the cytoplasm. Biding of YML130C-SRPC-SRC to the translocator SEC61C SRCPC and SRC dissociation, no gene assigned.
- 2 H2O + 2 GTP + YML130C_translocate_2 -> H+ + 2 phosphate + 2 GDP + YML130C_translocate_3 in the cytoplasm. Biding of YML130C-SRPC-SRC to the translocator SEC61C alternative SRCPC and SRC dissociation, no gene assigned.
- YMR006C_peptide -> YMR006C_translocate_1 in the cytoplasm. YMR006C signal peptide recognition, no gene assigned.
- YMR006C_translocate_1 -> YMR006C_translocate_2 in the cytoplasm. YMR006C signal peptide recognition, no gene assigned.
- 2 H2O + 2 GTP + YMR006C_translocate_2 -> H+ + 2 phosphate + 2 GDP + YMR006C_translocate_3 in the cytoplasm. Biding of YMR006C-SRPC-SRC to the translocator SEC61C SRCPC and SRC dissociation, no gene assigned.
- 2 H2O + 2 GTP + YMR006C_translocate_2 -> H+ + 2 phosphate + 2 GDP + YMR006C_translocate_3 in the cytoplasm. Biding of YMR006C-SRPC-SRC to the translocator SEC61C alternative SRCPC and SRC dissociation, no gene assigned.
- YMR008C_peptide -> YMR008C_translocate_1 in the cytoplasm. YMR008C signal peptide recognition, no gene assigned.
- YMR008C_translocate_1 -> YMR008C_translocate_2 in the cytoplasm. YMR008C signal peptide recognition, no gene assigned.
- 2 H2O + 2 GTP + YMR008C_translocate_2 -> H+ + 2 phosphate + 2 GDP + YMR008C_translocate_3 in the cytoplasm. Biding of YMR008C-SRPC-SRC to the translocator SEC61C SRCPC and SRC dissociation, no gene assigned.
- 2 H2O + 2 GTP + YMR008C_translocate_2 -> H+ + 2 phosphate + 2 GDP + YMR008C_translocate_3 in the cytoplasm. Biding of YMR008C-SRPC-SRC to the translocator SEC61C alternative SRCPC and SRC dissociation, no gene assigned.
- YMR009W_peptide -> YMR009W_folding in the cytoplasm. YMR009W folding into c, no gene assigned.
- YMR009W_folding -> YMR009W_misfolding in the cytoplasm. YMR009W Misfolding, no gene assigned.
- YMR009W_misfolding -> YMR009W_subunit in the cytoplasm. YMR009W Misfolding, no gene assigned.
- 232 H2O + 232 ATP + YMR009W_subunit -> 232 H+ + 232 phosphate + 19 L-glutamate + 2 L-methionine + 12 L-alanine + 5 L-glutamine + 232 ADP + 12 L-aspartate + 7 L-glycine + 11 L-arginine + 12 L-asparagine + 10 L-serine + 4 L-cysteine + 6 L-histidine + 12 L-isoleucine + 6 L-proline + 6 L-threonine + 2 L-tryptophan + 11 L-tyrosine + 16 L-leucine + 11 L-lysine + 6 L-phenylalanine + 10 L-valine in the cytoplasm. r_YMR009W_subunit_degradation, no gene assigned.
- YMR011W_peptide -> YMR011W_translocate_1 in the cytoplasm. YMR011W_Post_translation_PSTA_sec_RAC_complex, no gene assigned.
- H2O + ATP + YMR011W_translocate_1 -> H+ + phosphate + ADP + YMR011W_translocate_2 in the cytoplasm. YMR011W_Post_translation_PSTA_sec_Ssa1_Ydj1_Snl1_complex, no gene assigned.
- YMR011W_translocate_2 -> YMR011W_translocate_3 in the cytoplasm. YMR011W_Post_translation_PSTA_sec_SEC61SEC63C_complex, no gene assigned.
- Glucose(3)Mannose(9)GlucoseNAc(2)-PP-dolichol + YMR011W -> dolichyl phosphate + YMR011W_G3M9 in the endoplasmic reticulum. YMR011W_ERNG_NG_OSTC_complex ER N-glycosylation, no gene assigned.
- H2O + YMR011W_G3M9 -> D-glucose + YMR011W_G2M9 in the endoplasmic reticulum. YMR011W_ERNG_FLI_NG_Cwh41p_complex ER Glycan trimming I, no gene assigned.
- H2O + YMR011W_G2M9 -> D-glucose + YMR011W_G1M9 in the endoplasmic reticulum. YMR011W_ERNG_FLII_NG_Rot2p_complex ER Glycan trimming II, no gene assigned.
- H2O + YMR011W_G1M9 -> D-glucose + YMR011W_M9 in the endoplasmic reticulum. YMR011W_ERNG_FLIII_NG_Rot2p_complex ER Glycan trimming III, no gene assigned.
- H2O + YMR011W_M9 -> D-mannose + YMR011W_M8 in the endoplasmic reticulum. YMR011W_ERNG_FLIV_NG_Mns1p_complex ER demanosylation I, no gene assigned.
- H2O + GTP + YMR011W_M8 -> H+ + phosphate + GDP + YMR011W_M8_COP_coated in the endoplasmic reticulum. YMR011W_M8_COPII_TransM_ERGL1B_sec_Sec12p_Sar1p_Sec23p_Sec24p_Bet1p_Bos1p_complex Pre budding complex forming for soluble proteins, no gene assigned.
- 14 H2O + 14 ATP + YMR011W_M9 -> 14 H+ + 14 phosphate + 14 ADP + YMR011W_M9_misf in the endoplasmic reticulum. YMR011W M9 ERAD misfold sec Kar2p complex, no gene assigned.
- YMR011W_M9_misf -> YMR011W_M9_misf_G1 in the endoplasmic reticulum. YMR011W M9 ERAD2B, no gene assigned.
- H2O + YMR011W_M9_misf_G1 -> D-mannose + YMR011W_M9_misf_G2 in the endoplasmic reticulum. YMR011W_M9_ER demanosylation_s_ERAD3A_sec_Mns1p_complex, no gene assigned.
- H2O + YMR011W_M9_misf_G2 -> D-mannose + YMR011W_M9_misf_G3 in the endoplasmic reticulum. YMR011W_M9_ERNG_FL_NG_Htm1p_Pdi1P complex ER demanosylation, no gene assigned.
- YMR011W_M9_misf_G3 -> YMR011W_M9_misf_G4 in the endoplasmic reticulum. YMR011W M9 GPImisfoldII, no gene assigned.
- YMR011W_M9_misf_G4 -> YMR011W_M9_misf_G5 in the endoplasmic reticulum. YMR011W_M9_Survaliancecplx formation of misfoled protein_Yos9p_Hrd3p_Hrd1p_Usa1p_Der1p, no gene assigned.
- YMR011W_M9_misf -> YMR011W_M9_misf2 in the endoplasmic reticulum. YMR011W M9 cycle accumulation, no gene assigned.
- 140 H2O + 140 ATP + YMR011W_M9_misf2 -> 140 H+ + 140 phosphate + 140 ADP + YMR011W_M9_misfolding_acc in the endoplasmic reticulum. YMR011W M9 cycle accumulation sec acc kar2p complex, no gene assigned.
- YMR013C_peptide -> YMR013C_translocate_1 in the cytoplasm. YMR013C_Post_translation_PSTA_sec_RAC_complex, no gene assigned.
- H2O + ATP + YMR013C_translocate_1 -> H+ + phosphate + ADP + YMR013C_translocate_2 in the cytoplasm. YMR013C_Post_translation_PSTA_sec_Ssa1_Ydj1_Snl1_complex, no gene assigned.
- YMR013C_translocate_2 -> YMR013C_translocate_3 in the cytoplasm. YMR013C_Post_translation_PSTA_sec_SEC61SEC63C_complex, no gene assigned.
- YMR015C_peptide -> YMR015C_translocate_1 in the cytoplasm. YMR015C_Post_translation_PSTA_sec_RAC_complex, no gene assigned.
- H2O + ATP + YMR015C_translocate_1 -> H+ + phosphate + ADP + YMR015C_translocate_2 in the cytoplasm. YMR015C_Post_translation_PSTA_sec_Ssa1_Ydj1_Snl1_complex, no gene assigned.
- YMR015C_translocate_2 -> YMR015C_translocate_3 in the cytoplasm. YMR015C_Post_translation_PSTA_sec_SEC61SEC63C_complex, no gene assigned.
- YMR020W_peptide -> YMR020W_folding in the cytoplasm. YMR020W folding into c, no gene assigned.
- YMR020W_folding -> YMR020W_misfolding in the cytoplasm. YMR020W Misfolding, no gene assigned.
- YMR020W_misfolding -> YMR020W_subunit in the cytoplasm. YMR020W Misfolding, no gene assigned.
- 660 H2O + 660 ATP + YMR020W_subunit -> 660 H+ + 660 phosphate + 34 L-glutamate + 13 L-methionine + 30 L-alanine + 24 L-glutamine + 660 ADP + 35 L-aspartate + 29 L-glycine + 30 L-arginine + 29 L-asparagine + 36 L-serine + 11 L-cysteine + 12 L-histidine + 31 L-isoleucine + 18 L-proline + 22 L-threonine + 8 L-tryptophan + 13 L-tyrosine + 48 L-leucine + 25 L-lysine + 26 L-phenylalanine + 35 L-valine in the cytoplasm. r_YMR020W_subunit_degradation, no gene assigned.
- YMR041C_peptide -> YMR041C_folding in the cytoplasm. YMR041C folding into c, no gene assigned.
- YMR041C_folding -> YMR041C_misfolding in the cytoplasm. YMR041C Misfolding, no gene assigned.
- YMR041C_misfolding -> YMR041C_subunit in the cytoplasm. YMR041C Misfolding, no gene assigned.
- 435 H2O + 435 ATP + YMR041C_subunit -> 435 H+ + 435 phosphate + 29 L-glutamate + 6 L-methionine + 18 L-alanine + 10 L-glutamine + 435 ADP + 16 L-aspartate + 17 L-glycine + 17 L-arginine + 22 L-asparagine + 29 L-serine + 8 L-cysteine + 8 L-histidine + 21 L-isoleucine + 13 L-proline + 11 L-threonine + 3 L-tryptophan + 16 L-tyrosine + 38 L-leucine + 18 L-lysine + 15 L-phenylalanine + 21 L-valine in the cytoplasm. r_YMR041C_subunit_degradation, no gene assigned.
- YMR054W_peptide -> YMR054W_translocate_1 in the cytoplasm. YMR054W_Post_translation_PSTA_sec_RAC_complex, no gene assigned.
- H2O + ATP + YMR054W_translocate_1 -> H+ + phosphate + ADP + YMR054W_translocate_2 in the cytoplasm. YMR054W_Post_translation_PSTA_sec_Ssa1_Ydj1_Snl1_complex, no gene assigned.
- YMR054W_translocate_2 -> YMR054W_translocate_3 in the cytoplasm. YMR054W_Post_translation_PSTA_sec_SEC61SEC63C_complex, no gene assigned.
- YMR058W_peptide -> YMR058W_translocate_1 in the cytoplasm. YMR058W signal peptide recognition, no gene assigned.
- YMR058W_translocate_1 -> YMR058W_translocate_2 in the cytoplasm. YMR058W signal peptide recognition, no gene assigned.
- 2 H2O + 2 GTP + YMR058W_translocate_2 -> H+ + 2 phosphate + 2 GDP + YMR058W_translocate_3 in the cytoplasm. Biding of YMR058W-SRPC-SRC to the translocator SEC61C SRCPC and SRC dissociation, no gene assigned.
- 2 H2O + 2 GTP + YMR058W_translocate_2 -> H+ + 2 phosphate + 2 GDP + YMR058W_translocate_3 in the cytoplasm. Biding of YMR058W-SRPC-SRC to the translocator SEC61C alternative SRCPC and SRC dissociation, no gene assigned.
- 13 Glucose(3)Mannose(9)GlucoseNAc(2)-PP-dolichol + YMR058W -> 13 dolichyl phosphate + YMR058W_G3M9 in the endoplasmic reticulum. YMR058W_ERNG_NG_OSTC_complex ER N-glycosylation, no gene assigned.
- 13 H2O + YMR058W_G3M9 -> 13 D-glucose + YMR058W_G2M9 in the endoplasmic reticulum. YMR058W_ERNG_FLI_NG_Cwh41p_complex ER Glycan trimming I, no gene assigned.
- 13 H2O + YMR058W_G2M9 -> 13 D-glucose + YMR058W_G1M9 in the endoplasmic reticulum. YMR058W_ERNG_FLII_NG_Rot2p_complex ER Glycan trimming II, no gene assigned.
- 13 H2O + YMR058W_G1M9 -> 13 D-glucose + YMR058W_M9 in the endoplasmic reticulum. YMR058W_ERNG_FLIII_NG_Rot2p_complex ER Glycan trimming III, no gene assigned.
- 13 H2O + YMR058W_M9 -> 13 D-mannose + YMR058W_M8 in the endoplasmic reticulum. YMR058W_ERNG_FLIV_NG_Mns1p_complex ER demanosylation I, no gene assigned.
- H2O + GTP + YMR058W_M8 -> H+ + phosphate + GDP + YMR058W_M8_COP_coated in the endoplasmic reticulum. YMR058W_M8_COPII_TransM_ERGL1B_sec_Sec12p_Sar1p_Sec23p_Sec24p_Bet1p_Bos1p_complex Pre budding complex forming for soluble proteins, no gene assigned.
- 16 H2O + 16 ATP + YMR058W_M9 -> 16 H+ + 16 phosphate + 16 ADP + YMR058W_M9_misf in the endoplasmic reticulum. YMR058W M9 ERAD misfold sec Kar2p complex, no gene assigned.
- YMR058W_M9_misf -> YMR058W_M9_misf_G1 in the endoplasmic reticulum. YMR058W M9 ERAD2B, no gene assigned.
- 13 H2O + YMR058W_M9_misf_G1 -> 13 D-mannose + YMR058W_M9_misf_G2 in the endoplasmic reticulum. YMR058W_M9_ER demanosylation_s_ERAD3A_sec_Mns1p_complex, no gene assigned.
- 13 H2O + YMR058W_M9_misf_G2 -> 13 D-mannose + YMR058W_M9_misf_G3 in the endoplasmic reticulum. YMR058W_M9_ERNG_FL_NG_Htm1p_Pdi1P complex ER demanosylation, no gene assigned.
- YMR058W_M9_misf_G3 -> YMR058W_M9_misf_G4 in the endoplasmic reticulum. YMR058W M9 GPImisfoldII, no gene assigned.
- YMR058W_M9_misf_G4 -> YMR058W_M9_misf_G5 in the endoplasmic reticulum. YMR058W_M9_Survaliancecplx formation of misfoled protein_Yos9p_Hrd3p_Hrd1p_Usa1p_Der1p, no gene assigned.
- YMR058W_M9_misf -> YMR058W_M9_misf2 in the endoplasmic reticulum. YMR058W M9 cycle accumulation, no gene assigned.
- 160 H2O + 160 ATP + YMR058W_M9_misf2 -> 160 H+ + 160 phosphate + 160 ADP + YMR058W_M9_misfolding_acc in the endoplasmic reticulum. YMR058W M9 cycle accumulation sec acc kar2p complex, no gene assigned.
- YMR084W_peptide -> YMR084W_folding in the cytoplasm. YMR084W folding into c, no gene assigned.
- YMR084W_folding -> YMR084W_misfolding in the cytoplasm. YMR084W Misfolding, no gene assigned.
- YMR084W_misfolding -> YMR084W_subunit in the cytoplasm. YMR084W Misfolding, no gene assigned.
- 340 H2O + 340 ATP + YMR084W_subunit -> 340 H+ + 340 phosphate + 19 L-glutamate + 4 L-methionine + 12 L-alanine + 5 L-glutamine + 340 ADP + 14 L-aspartate + 19 L-glycine + 7 L-arginine + 18 L-asparagine + 18 L-serine + 7 L-cysteine + 10 L-histidine + 17 L-isoleucine + 9 L-proline + 16 L-threonine + 13 L-tyrosine + 29 L-leucine + 19 L-lysine + 10 L-phenylalanine + 17 L-valine in the cytoplasm. r_YMR084W_subunit_degradation, no gene assigned.
- YMR087W_peptide -> YMR087W_translocate_1 in the cytoplasm. YMR087W_Post_translation_PSTA_sec_RAC_complex, no gene assigned.
- H2O + ATP + YMR087W_translocate_1 -> H+ + phosphate + ADP + YMR087W_translocate_2 in the cytoplasm. YMR087W_Post_translation_PSTA_sec_Ssa1_Ydj1_Snl1_complex, no gene assigned.
- YMR087W_translocate_2 -> YMR087W_translocate_3 in the cytoplasm. YMR087W_Post_translation_PSTA_sec_SEC61SEC63C_complex, no gene assigned.
- YMR088C_peptide -> YMR088C_translocate_1 in the cytoplasm. YMR088C_Post_translation_PSTA_sec_RAC_complex, no gene assigned.
- H2O + ATP + YMR088C_translocate_1 -> H+ + phosphate + ADP + YMR088C_translocate_2 in the cytoplasm. YMR088C_Post_translation_PSTA_sec_Ssa1_Ydj1_Snl1_complex, no gene assigned.
- YMR088C_translocate_2 -> YMR088C_translocate_3 in the cytoplasm. YMR088C_Post_translation_PSTA_sec_SEC61SEC63C_complex, no gene assigned.
- 3 Glucose(3)Mannose(9)GlucoseNAc(2)-PP-dolichol + YMR088C -> 3 dolichyl phosphate + YMR088C_G3M9 in the endoplasmic reticulum. YMR088C_ERNG_NG_OSTC_complex ER N-glycosylation, no gene assigned.
- 3 H2O + YMR088C_G3M9 -> 3 D-glucose + YMR088C_G2M9 in the endoplasmic reticulum. YMR088C_ERNG_FLI_NG_Cwh41p_complex ER Glycan trimming I, no gene assigned.
- 3 H2O + YMR088C_G2M9 -> 3 D-glucose + YMR088C_G1M9 in the endoplasmic reticulum. YMR088C_ERNG_FLII_NG_Rot2p_complex ER Glycan trimming II, no gene assigned.
- 3 H2O + YMR088C_G1M9 -> 3 D-glucose + YMR088C_M9 in the endoplasmic reticulum. YMR088C_ERNG_FLIII_NG_Rot2p_complex ER Glycan trimming III, no gene assigned.
- 3 H2O + YMR088C_M9 -> 3 D-mannose + YMR088C_M8 in the endoplasmic reticulum. YMR088C_ERNG_FLIV_NG_Mns1p_complex ER demanosylation I, no gene assigned.
- H2O + GTP + YMR088C_M8 -> H+ + phosphate + GDP + YMR088C_M8_COP_coated in the endoplasmic reticulum. YMR088C_M8_COPII_TransM_ERGL1B_sec_Sec12p_Sar1p_Sec23p_Sec24p_Bet1p_Bos1p_complex Pre budding complex forming for soluble proteins, no gene assigned.
- 14 H2O + 14 ATP + YMR088C_M9 -> 14 H+ + 14 phosphate + 14 ADP + YMR088C_M9_misf in the endoplasmic reticulum. YMR088C M9 ERAD misfold sec Kar2p complex, no gene assigned.
- YMR088C_M9_misf -> YMR088C_M9_misf_G1 in the endoplasmic reticulum. YMR088C M9 ERAD2B, no gene assigned.
- 3 H2O + YMR088C_M9_misf_G1 -> 3 D-mannose + YMR088C_M9_misf_G2 in the endoplasmic reticulum. YMR088C_M9_ER demanosylation_s_ERAD3A_sec_Mns1p_complex, no gene assigned.
- 3 H2O + YMR088C_M9_misf_G2 -> 3 D-mannose + YMR088C_M9_misf_G3 in the endoplasmic reticulum. YMR088C_M9_ERNG_FL_NG_Htm1p_Pdi1P complex ER demanosylation, no gene assigned.
- YMR088C_M9_misf_G3 -> YMR088C_M9_misf_G4 in the endoplasmic reticulum. YMR088C M9 GPImisfoldII, no gene assigned.
- YMR088C_M9_misf_G4 -> YMR088C_M9_misf_G5 in the endoplasmic reticulum. YMR088C_M9_Survaliancecplx formation of misfoled protein_Yos9p_Hrd3p_Hrd1p_Usa1p_Der1p, no gene assigned.
- YMR088C_M9_misf -> YMR088C_M9_misf2 in the endoplasmic reticulum. YMR088C M9 cycle accumulation, no gene assigned.
- 140 H2O + 140 ATP + YMR088C_M9_misf2 -> 140 H+ + 140 phosphate + 140 ADP + YMR088C_M9_misfolding_acc in the endoplasmic reticulum. YMR088C M9 cycle accumulation sec acc kar2p complex, no gene assigned.
- YMR105C_peptide -> YMR105C_folding in the cytoplasm. YMR105C folding into c, no gene assigned.
- YMR105C_folding -> YMR105C_misfolding in the cytoplasm. YMR105C Misfolding, no gene assigned.
- YMR105C_misfolding -> YMR105C_subunit in the cytoplasm. YMR105C Misfolding, no gene assigned.
- 739 H2O + 739 ATP + YMR105C_subunit -> 739 H+ + 739 phosphate + 35 L-glutamate + 9 L-methionine + 39 L-alanine + 13 L-glutamine + 739 ADP + 36 L-aspartate + 52 L-glycine + 17 L-arginine + 28 L-asparagine + 38 L-serine + 6 L-cysteine + 11 L-histidine + 44 L-isoleucine + 27 L-proline + 33 L-threonine + 7 L-tryptophan + 27 L-tyrosine + 38 L-leucine + 49 L-lysine + 29 L-phenylalanine + 32 L-valine in the cytoplasm. r_YMR105C_subunit_degradation, no gene assigned.
- YMR113W_peptide -> YMR113W_folding in the cytoplasm. YMR113W folding into c, no gene assigned.
- YMR113W_folding -> YMR113W_misfolding in the cytoplasm. YMR113W Misfolding, no gene assigned.
- YMR113W_misfolding -> YMR113W_subunit in the cytoplasm. YMR113W Misfolding, no gene assigned.
- 555 H2O + 555 ATP + YMR113W_subunit -> 555 H+ + 555 phosphate + 27 L-glutamate + 10 L-methionine + 19 L-alanine + 17 L-glutamine + 555 ADP + 19 L-aspartate + 29 L-glycine + 19 L-arginine + 28 L-asparagine + 25 L-serine + 11 L-cysteine + 13 L-histidine + 31 L-isoleucine + 17 L-proline + 27 L-threonine + 4 L-tryptophan + 13 L-tyrosine + 53 L-leucine + 23 L-lysine + 12 L-phenylalanine + 31 L-valine in the cytoplasm. r_YMR113W_subunit_degradation, no gene assigned.
- YMR120C_peptide -> YMR120C_folding in the cytoplasm. YMR120C folding into c, no gene assigned.
- YMR120C_folding -> YMR120C_misfolding in the cytoplasm. YMR120C Misfolding, no gene assigned.
- YMR120C_misfolding -> YMR120C_subunit in the cytoplasm. YMR120C Misfolding, no gene assigned.
- 769 H2O + 769 ATP + YMR120C_subunit -> 769 H+ + 769 phosphate + 38 L-glutamate + 7 L-methionine + 61 L-alanine + 22 L-glutamine + 769 ADP + 35 L-aspartate + 35 L-glycine + 28 L-arginine + 24 L-asparagine + 45 L-serine + 6 L-cysteine + 12 L-histidine + 41 L-isoleucine + 31 L-proline + 24 L-threonine + 6 L-tryptophan + 22 L-tyrosine + 49 L-leucine + 39 L-lysine + 21 L-phenylalanine + 47 L-valine in the cytoplasm. r_YMR120C_subunit_degradation, no gene assigned.
- YMR162C_peptide -> YMR162C_translocate_1 in the cytoplasm. YMR162C_Post_translation_PSTA_sec_RAC_complex, no gene assigned.
- H2O + ATP + YMR162C_translocate_1 -> H+ + phosphate + ADP + YMR162C_translocate_2 in the cytoplasm. YMR162C_Post_translation_PSTA_sec_Ssa1_Ydj1_Snl1_complex, no gene assigned.
- YMR162C_translocate_2 -> YMR162C_translocate_3 in the cytoplasm. YMR162C_Post_translation_PSTA_sec_SEC61SEC63C_complex, no gene assigned.
- YMR165C_peptide -> YMR165C_folding in the cytoplasm. YMR165C folding into c, no gene assigned.
- YMR165C_folding -> YMR165C_misfolding in the cytoplasm. YMR165C Misfolding, no gene assigned.
- YMR165C_misfolding -> YMR165C_subunit in the cytoplasm. YMR165C Misfolding, no gene assigned.
- 1120 H2O + 1120 ATP + YMR165C_subunit -> 1120 H+ + 1120 phosphate + 63 L-glutamate + 17 L-methionine + 34 L-alanine + 22 L-glutamine + 1120 ADP + 77 L-aspartate + 53 L-glycine + 38 L-arginine + 55 L-asparagine + 111 L-serine + 3 L-cysteine + 14 L-histidine + 45 L-isoleucine + 41 L-proline + 60 L-threonine + 5 L-tryptophan + 16 L-tyrosine + 69 L-leucine + 60 L-lysine + 30 L-phenylalanine + 50 L-valine in the cytoplasm. r_YMR165C_subunit_degradation, no gene assigned.
- YMR169C_peptide -> YMR169C_folding in the cytoplasm. YMR169C folding into c, no gene assigned.
- YMR169C_folding -> YMR169C_misfolding in the cytoplasm. YMR169C Misfolding, no gene assigned.
- YMR169C_misfolding -> YMR169C_subunit in the cytoplasm. YMR169C Misfolding, no gene assigned.
- 657 H2O + 657 ATP + YMR169C_subunit -> 657 H+ + 657 phosphate + 30 L-glutamate + 9 L-methionine + 43 L-alanine + 17 L-glutamine + 657 ADP + 32 L-aspartate + 39 L-glycine + 10 L-arginine + 22 L-asparagine + 33 L-serine + 6 L-cysteine + 4 L-histidine + 35 L-isoleucine + 24 L-proline + 33 L-threonine + 5 L-tryptophan + 16 L-tyrosine + 37 L-leucine + 46 L-lysine + 29 L-phenylalanine + 37 L-valine in the cytoplasm. r_YMR169C_subunit_degradation, no gene assigned.
- YMR170C_peptide -> YMR170C_folding in the cytoplasm. YMR170C folding into c, no gene assigned.
- YMR170C_folding -> YMR170C_misfolding in the cytoplasm. YMR170C Misfolding, no gene assigned.
- YMR170C_misfolding -> YMR170C_subunit in the cytoplasm. YMR170C Misfolding, no gene assigned.
- 657 H2O + 657 ATP + YMR170C_subunit -> 657 H+ + 657 phosphate + 25 L-glutamate + 7 L-methionine + 46 L-alanine + 19 L-glutamine + 657 ADP + 34 L-aspartate + 39 L-glycine + 9 L-arginine + 22 L-asparagine + 35 L-serine + 6 L-cysteine + 4 L-histidine + 33 L-isoleucine + 24 L-proline + 33 L-threonine + 6 L-tryptophan + 17 L-tyrosine + 41 L-leucine + 43 L-lysine + 29 L-phenylalanine + 35 L-valine in the cytoplasm. r_YMR170C_subunit_degradation, no gene assigned.
- YMR202W_peptide -> YMR202W_translocate_1 in the cytoplasm. YMR202W signal peptide recognition, no gene assigned.
- YMR202W_translocate_1 -> YMR202W_translocate_2 in the cytoplasm. YMR202W signal peptide recognition, no gene assigned.
- 2 H2O + 2 GTP + YMR202W_translocate_2 -> H+ + 2 phosphate + 2 GDP + YMR202W_translocate_3 in the cytoplasm. Biding of YMR202W-SRPC-SRC to the translocator SEC61C SRCPC and SRC dissociation, no gene assigned.
- 2 H2O + 2 GTP + YMR202W_translocate_2 -> H+ + 2 phosphate + 2 GDP + YMR202W_translocate_3 in the cytoplasm. Biding of YMR202W-SRPC-SRC to the translocator SEC61C alternative SRCPC and SRC dissociation, no gene assigned.
- YMR205C_peptide -> YMR205C_folding in the cytoplasm. YMR205C folding into c, no gene assigned.
- YMR205C_folding -> YMR205C_misfolding in the cytoplasm. YMR205C Misfolding, no gene assigned.
- YMR205C_misfolding -> YMR205C_subunit in the cytoplasm. YMR205C Misfolding, no gene assigned.
- 1246 H2O + 1246 ATP + YMR205C_subunit -> 1246 H+ + 1246 phosphate + 60 L-glutamate + 25 L-methionine + 99 L-alanine + 27 L-glutamine + 1246 ADP + 50 L-aspartate + 70 L-glycine + 52 L-arginine + 43 L-asparagine + 77 L-serine + 11 L-cysteine + 19 L-histidine + 56 L-isoleucine + 42 L-proline + 64 L-threonine + 10 L-tryptophan + 34 L-tyrosine + 77 L-leucine + 50 L-lysine + 26 L-phenylalanine + 68 L-valine in the cytoplasm. r_YMR205C_subunit_degradation, no gene assigned.
- YMR208W_peptide -> YMR208W_folding in the cytoplasm. YMR208W folding into c, no gene assigned.
- YMR208W_folding -> YMR208W_misfolding in the cytoplasm. YMR208W Misfolding, no gene assigned.
- YMR208W_misfolding -> YMR208W_subunit in the cytoplasm. YMR208W Misfolding, no gene assigned.
- 575 H2O + 575 ATP + YMR208W_subunit -> 575 H+ + 575 phosphate + 24 L-glutamate + 8 L-methionine + 31 L-alanine + 15 L-glutamine + 575 ADP + 27 L-aspartate + 30 L-glycine + 9 L-arginine + 24 L-asparagine + 38 L-serine + 9 L-cysteine + 10 L-histidine + 30 L-isoleucine + 17 L-proline + 29 L-threonine + 3 L-tryptophan + 9 L-tyrosine + 61 L-leucine + 30 L-lysine + 21 L-phenylalanine + 19 L-valine in the cytoplasm. r_YMR208W_subunit_degradation, no gene assigned.
- YMR210W_peptide -> YMR210W_folding in the cytoplasm. YMR210W folding into c, no gene assigned.
- YMR210W_folding -> YMR210W_misfolding in the cytoplasm. YMR210W Misfolding, no gene assigned.
- YMR210W_misfolding -> YMR210W_subunit in the cytoplasm. YMR210W Misfolding, no gene assigned.
- 583 H2O + 583 ATP + YMR210W_subunit -> 583 H+ + 583 phosphate + 27 L-glutamate + 10 L-methionine + 21 L-alanine + 8 L-glutamine + 583 ADP + 27 L-aspartate + 30 L-glycine + 29 L-arginine + 28 L-asparagine + 25 L-serine + 7 L-cysteine + 12 L-histidine + 29 L-isoleucine + 28 L-proline + 28 L-threonine + 3 L-tryptophan + 25 L-tyrosine + 39 L-leucine + 30 L-lysine + 22 L-phenylalanine + 22 L-valine in the cytoplasm. r_YMR210W_subunit_degradation, no gene assigned.
- YMR217W_peptide -> YMR217W_folding in the cytoplasm. YMR217W folding into c, no gene assigned.
- YMR217W_folding -> YMR217W_misfolding in the cytoplasm. YMR217W Misfolding, no gene assigned.
- YMR217W_misfolding -> YMR217W_subunit in the cytoplasm. YMR217W Misfolding, no gene assigned.
- 682 H2O + 682 ATP + YMR217W_subunit -> 682 H+ + 682 phosphate + 38 L-glutamate + 13 L-methionine + 32 L-alanine + 16 L-glutamine + 682 ADP + 29 L-aspartate + 43 L-glycine + 20 L-arginine + 21 L-asparagine + 26 L-serine + 5 L-cysteine + 17 L-histidine + 42 L-isoleucine + 24 L-proline + 32 L-threonine + 7 L-tryptophan + 14 L-tyrosine + 46 L-leucine + 38 L-lysine + 21 L-phenylalanine + 42 L-valine in the cytoplasm. r_YMR217W_subunit_degradation, no gene assigned.
- YMR220W_peptide -> YMR220W_folding in the cytoplasm. YMR220W folding into c, no gene assigned.
- YMR220W_folding -> YMR220W_misfolding in the cytoplasm. YMR220W Misfolding, no gene assigned.
- YMR220W_misfolding -> YMR220W_subunit in the cytoplasm. YMR220W Misfolding, no gene assigned.
- 586 H2O + 586 ATP + YMR220W_subunit -> 586 H+ + 586 phosphate + 25 L-glutamate + 7 L-methionine + 33 L-alanine + 15 L-glutamine + 586 ADP + 36 L-aspartate + 30 L-glycine + 22 L-arginine + 17 L-asparagine + 38 L-serine + 6 L-cysteine + 15 L-histidine + 25 L-isoleucine + 17 L-proline + 23 L-threonine + 6 L-tryptophan + 17 L-tyrosine + 38 L-leucine + 31 L-lysine + 19 L-phenylalanine + 32 L-valine in the cytoplasm. r_YMR220W_subunit_degradation, no gene assigned.